One subsystem of Path2Models BMID000000140492, a genome-scale metabolic model of Prochlorococcus marinus (strain MIT 9313): 4 reactions and 2 genes.
The model assigns no subsystems; reactions are grouped by the KEGG pathway of their KEGG reaction, so a group may be only a fragment of its pathway. Arrows are two-way because the pipeline did not curate directions.

1. L-Phenylalanine:2-oxoglutarate aminotransferase, EC 2.6.1.1, 2.6.1.24, 2.6.1.42, 2.6.1.5, 2.6.1.57, 2.6.1.58, 2.6.1.60, 2.6.1.7, 2.6.1.9
   2-oxoglutarate + L-phenylalanine ⇌ keto-phenylpyruvate + L-glutamate  (intracellular)
   Genes: PMT2069 or PMT0779
   KEGG R00694

2. L-phenylalanine:NAD+ oxidoreductase (deaminating), EC 1.4.1.20, 1.4.1.9
   H2O + NAD(+) + L-phenylalanine ⇌ H(+) + NADH(2-) + NH4(+) + keto-phenylpyruvate  (intracellular)
   Genes: PMT0779 or PMT2069
   KEGG R00688

3. L-Phenylalanine:oxygen oxidoreductase (deaminating), EC 1.4.3.2
   H2O + dioxygen + L-phenylalanine ⇌ NH4(+) + keto-phenylpyruvate + hydrogen peroxide  (intracellular)
   Genes: PMT0779 or PMT2069
   KEGG R00689

4. L-phenylalanine:pyruvate aminotransferase, EC 2.6.1.58
   pyruvate + L-phenylalanine ⇌ keto-phenylpyruvate + L-alanine zwitterion  (intracellular)
   Genes: PMT0779 or PMT2069
   KEGG R00692

Subsystem: Phenylalanine metabolism